iCN718 strain model 470.3774: Nicotinate and nicotinamide metabolism
Organism: Acinetobacter baumannii strain 470.3774
18 reactions and 16 genes.

1. L-aspartate oxidase, EC 1.5.99
   L-Aspartate + Fumarate => H+ + Iminoaspartate + Succinate  (cytosol)
   Genes: ABAYE0935

2. Quinolinate synthase, EC 2.5.1.72
   Dihydroxyacetone phosphate + Iminoaspartate => 2 H2O + Phosphate + Quinolinate  (cytosol)
   Genes: ABAYE3104

3. Nicotinate-nucleotide diphosphorylase (carboxylating), EC 2.4.2.19
   2 H+ + 5-Phospho-alpha-D-ribose 1-diphosphate + Quinolinate => CO2 + Nicotinate D-ribonucleotide + Diphosphate  (cytosol)
   Genes: ABAYE3823

4. 5'-nucleotidase, EC 3.1.3.-, 3.1.3.5
   H2O + Nicotinate D-ribonucleotide => Nicotinate D-ribonucleoside + Phosphate  (cytosol)
   Genes: ABAYE1047 or ABAYE1886

5. NAPRTase (rev), EC 2.4.2.11
   Nicotinate D-ribonucleotide + Diphosphate => H+ + Nicotinate + 5-Phospho-alpha-D-ribose 1-diphosphate  (cytosol)
   Genes: ABAYE0102

6. Nicotinate-nucleotide adenylyltransferase, EC 2.7.7.1, 2.7.7.18
   ATP C10H12N5O13P3 + H+ + Nicotinate D-ribonucleotide => Deamino-NAD+ + Diphosphate  (cytosol)
   Genes: ABAYE0916 or ABAYE0916

7. Nicotinate-mononucleotide adenylyltransferase, EC 6.3.5.1
   ATP C10H12N5O13P3 + Deamino-NAD+ + L-Glutamine + H2O => AMP C10H12N5O7P + L-Glutamate + H+ + NAD+ + Diphosphate  (cytosol)
   Genes: ABAYE2955

8. Deamino-NAD+ nucleotidohydrolase, EC 3.6.1.22, 3.6.1.9
   Deamino-NAD+ + H2O <=> AMP C10H12N5O7P + 2 H+ + Nicotinate D-ribonucleotide  (cytosol)
   Genes: ABAYE2666

9. L-aspartate oxidase, EC 1.4.1.21
   L-Aspartate + NAD+ <=> 2 H+ + Iminoaspartate + NADH  (cytosol)
   Genes: ABAYE2838

10. L-aspartate oxidase, EC 1.4.1.21
   L-Aspartate + NADP+ <=> 2 H+ + Iminoaspartate + NADPH  (cytosol)
   Genes: ABAYE2838

11. L-aspartate oxidase, EC 1.4.3.16
   L-Aspartate + O2 => Hydrogen peroxide + H+ + Iminoaspartate  (cytosol)
   Genes: ABAYE0935

12. Nicotinamidase, EC 3.5.1.19
   H2O + Nicotinamide => Nicotinate + Ammonium  (cytosol)
   Genes: ABAYE0059

13. NAD kinase, EC 2.7.1.23
   ATP C10H12N5O13P3 + NAD+ => ADP C10H12N5O10P2 + H+ + NADP+  (cytosol)
   Genes: ABAYE1199

14. NAD(P) transhydrogenase, EC 1.6.1.1
   2 H+ [extracellular space] + NADH [cytosol] + NADP+ [cytosol] => 2 H+ [cytosol] + NAD+ [cytosol] + NADPH [cytosol]
   Genes: ABAYE1147

15. NAD diphosphatase, EC 3.6.1.22, 3.6.1.9
   H2O + NAD+ => AMP C10H12N5O7P + 2 H+ + NMN C11H14N2O8P  (cytosol)
   Genes: ABAYE2666

16. Nicotinamide ribonucleotide phosphohydrolase, EC 3.1.3.-, 3.1.3.5
   H2O + NMN C11H14N2O8P => Phosphate + N Ribosylnicotinamide C11H15N2O5  (cytosol)
   Genes: ABAYE1047 or ABAYE1886

17. Nicotinamide-nucleotide adenylyltransferase, EC 2.7.7.1, 2.7.7.18
   ATP C10H12N5O13P3 + H+ + NMN C11H14N2O8P => NAD+ + Diphosphate  (cytosol)
   Genes: ABAYE0916 or ABAYE0916

18. THD1
   NADH + NADP+ => H+ + NAD+ + NADPH  (cytosol)
   Genes: ABAYE3191 and ABAYE3192 and ABAYE3193 Closed in the default model.